GCA_006742065.1 (dienerlab/2026_strain_course): L-tyrosine degradation I
Organism: an organism or community that the file does not name
13 reactions and 6 genes.

reaction | equation | compartment | EC | gene rule | PMID
4-fumarylacetoacetate fumarylhydrolase | H2O + Fumarylacetoacetate → H+ + Fumarate + Acetoacetate | cytosol | 3.7.1.2 | AP019716_1_3394 | -
methionine aminotransferase | L-Tyrosine + 4-methylthio 2-oxobutyrate ⇌ L-Methionine + p-hydroxyphenylpyruvate | cytosol | 2.6.1.1, 2.6.1.57, 2.6.1.5, 2.6.1.27 | AP019716_1_1581 or AP019716_1_2242 or AP019716_1_612 or AP019716_1_792 or AP019716_1_831 | -
2-keto-4-methylthiobutyrate transamination | L-Glutamate + 4-methylthio 2-oxobutyrate ⇌ 2-Oxoglutarate + L-Methionine | cytosol | 2.6.1.1, 2.6.1.57, 2.6.1.27 | AP019716_1_1581 or AP019716_1_2242 or AP019716_1_612 or AP019716_1_792 or AP019716_1_831 | -
L-Aspartate:2-oxoglutarate aminotransferase | 2-Oxoglutarate + L-Aspartate ⇌ L-Glutamate + Oxaloacetate | cytosol | 2.6.1.1, 2.6.1.57, 2.6.1.27 | AP019716_1_1581 or AP019716_1_2242 or AP019716_1_612 or AP019716_1_792 or AP019716_1_831 | -
L-Tryptophan:2-oxoglutarate aminotransferase | 2-Oxoglutarate + L-Tryptophan ⇌ L-Glutamate + Indolepyruvate | cytosol | 2.6.1.1, 2.6.1.57, 2.6.1.27 | AP019716_1_1581 or AP019716_1_2242 or AP019716_1_612 or AP019716_1_792 or AP019716_1_831 | -
L-Phenylalanine:2-oxoglutarate aminotransferase | 2-Oxoglutarate + L-Phenylalanine ⇌ L-Glutamate + Phenylpyruvate | cytosol | 2.6.1.1, 2.6.1.57, 2.6.1.27 | AP019716_1_1581 or AP019716_1_2242 or AP019716_1_612 or AP019716_1_792 or AP019716_1_831 | -
L-Tyrosine:2-oxoglutarate aminotransferase | 2-Oxoglutarate + L-Tyrosine ⇌ L-Glutamate + p-hydroxyphenylpyruvate | cytosol | 2.6.1.1, 2.6.1.57, 2.6.1.27 | AP019716_1_1581 or AP019716_1_2242 or AP019716_1_612 or AP019716_1_792 or AP019716_1_831 | -
L-Cysteine:2-oxoglutarate aminotransferase | 2-Oxoglutarate + L-Cysteine ⇌ L-Glutamate + Mercaptopyruvate | cytosol | 2.6.1.1, 2.6.1.57, 2.6.1.27 | AP019716_1_1581 or AP019716_1_2242 or AP019716_1_612 or AP019716_1_792 or AP019716_1_831 | -
L-Cysteate:2-oxoglutarate aminotransferase | 2-Oxoglutarate + L-Cysteate ⇌ L-Glutamate + 3-Sulfopyruvate | cytosol | 2.6.1.1, 2.6.1.57, 2.6.1.27 | AP019716_1_1581 or AP019716_1_2242 or AP019716_1_612 or AP019716_1_792 or AP019716_1_831 | -
3-Sulfino-L-alanine:2-oxoglutarate aminotransferase | 2-Oxoglutarate + 3-Sulfinoalanine ⇌ L-Glutamate + 3-Sulfinopyruvate | cytosol | 2.6.1.1, 2.6.1.57, 2.6.1.27 | AP019716_1_1581 or AP019716_1_2242 or AP019716_1_612 or AP019716_1_792 or AP019716_1_831 | -
5-Hydroxy-L-tryptophan:2-oxoglutarate aminotransferase | 2-Oxoglutarate + 5-Hydroxy-L-tryptophan ⇌ L-Glutamate + 5-Hydroxyindolepyruvate | cytosol | 2.6.1.1, 2.6.1.57, 2.6.1.27 | AP019716_1_1581 or AP019716_1_2242 or AP019716_1_612 or AP019716_1_792 or AP019716_1_831 | -
L-erythro-4-Hydroxyglutamate:2-oxoglutarate aminotransferase | 2-Oxoglutarate + (2S,4R)-2-amino-4-hydroxypentanedioate ⇌ L-Glutamate + (2R)-2-hydroxy-4-oxopentanedioate | cytosol | 2.6.1.1, 2.6.1.57, 2.6.1.27 | AP019716_1_1581 or AP019716_1_2242 or AP019716_1_612 or AP019716_1_792 or AP019716_1_831 | -
L-arogenate:2-oxoglutarate aminotransferase | Oxaloacetate + Pretyrosine ⇌ L-Aspartate + Prephenate | cytosol | 2.6.1.1, 2.6.1.57, 2.6.1.27 | AP019716_1_1581 or AP019716_1_2242 or AP019716_1_612 or AP019716_1_792 or AP019716_1_831 | -

Genes: AP019716_1_1581, AP019716_1_2242, AP019716_1_612, AP019716_1_792, AP019716_1_831, AP019716_1_3394